One subsystem of Genome-scale model of Yarrowia lipolytica W29 (yhong075-sketch/iyali26_gem), a genome-scale metabolic model of Yarrowia lipolytica: 24 reactions and 13 genes.

reaction | equation | compartment | EC | gene rule | PMID
2-aceto-2-hydroxybutanoate synthase | pyruvate + 2-oxobutanoate => (S)-2-acetyl-2-hydroxybutanoate + CO2 | mitochondria | 2.2.1.6 | YALI1_C00293g or (YALI1_C13355g and YALI1_C00293g) | -
ketol-acid reductoisomerase (2-aceto-2-hydroxybutanoate) | H+_p+1 + (S)-2-acetyl-2-hydroxybutanoate + NADPH => NADP(+)_C21H28N7O17P3 + (2R,3R)-2,3-dihydroxy-3-methylpentanoate | mitochondria | 1.1.1.86 | YALI1_D03952g | -
dihydroxy-acid dehydratase (2,3-dihydroxy-3-methylpentanoate) | (2R,3R)-2,3-dihydroxy-3-methylpentanoate => H2O + (S)-3-methyl-2-oxopentanoate + H+_p+1 | mitochondria | 4.2.1.9 | YALI1_C32276g | -
isoleucine transaminase | 2-oxoglutarate + L-isoleucine <=> L-glutamate + (S)-3-methyl-2-oxopentanoate + H+_p+1 | mitochondria | 2.6.1.42 | COBRAProtein36 | -
leucine transaminase | 2-oxoglutarate + L-leucine <=> L-glutamate + 4-methyl-2-oxopentanoate | mitochondria | 2.6.1.42, 2.6.1.1, 2.6.1.57, 2.6.1.67, 2.6.1.88, 2.6.1.6 | COBRAProtein36 | -
valine transaminase, mitochondiral | 2-oxoglutarate + L-valine <=> L-glutamate + 3-methyl-2-oxobutanoate | mitochondria | 2.6.1.42, 2.6.1.6 | COBRAProtein36 | -
2-isopropylmalate synthase | H2O + 3-methyl-2-oxobutanoate + acetyl-CoA => 2-isopropylmalate + CoA | mitochondria | 2.3.3.13 | YALI1_B09592g | -
2-oxo-4-methyl-3-carboxypentanoate decarboxylation | (2S)-2-isopropyl-3-oxosuccinate => CO2 + 4-methyl-2-oxopentanoate | mitochondria | 1.1.1.85 | COBRAProtein36 | -
3-isopropylmalate dehydratase | (2R,3S)-3-isopropylmalate <=> H2O + 2-isopropylmaleic acid + 2 H+_p+1 | cytoplasm | 4.2.1.33 | YALI1_B02345g | -
2-isopropylmalate hydratase | H2O + 2-isopropylmaleic acid + 2 H+_p+1 <=> 2-isopropylmalate | cytoplasm | 4.2.1.33 | YALI1_B02345g | -
3-isopropylmalate dehydrogenase | (2R,3S)-3-isopropylmalate + NAD => (2S)-2-isopropyl-3-oxosuccinate + NADH | cytoplasm | 1.1.1.85 | COBRAProtein47 | -
2-oxo-4-methyl-3-carboxypentanoate decarboxylation | (2S)-2-isopropyl-3-oxosuccinate => 4-methyl-2-oxopentanoate + CO2 | cytoplasm | 1.1.1.85 | COBRAProtein36 | - Closed in the default model.
acetolactate synthase | 2 pyruvate => H+_p+1 + CO2 + 2-acetyllactic acid | mitochondria | 1.1.1.86, 2.2.1.6 | YALI1_C00293g or (YALI1_C13355g and YALI1_C00293g) | -
dihydroxy-acid dehydratase (2,3-dihydroxy-3-methylbutanoate) | (R)-2,3-dihydroxy-3-methylbutanoate => H2O + 3-methyl-2-oxobutanoate | mitochondria | 4.2.1.9 | YALI1_C32276g | -
isoleucine transaminase | 2-oxoglutarate + L-isoleucine => L-glutamate + (S)-3-methyl-2-oxopentanoate + H+_p+1 | cytoplasm | 2.6.1.42 | COBRAProtein36 | - Closed in the default model.
isoleucyl-tRNA synthetase | ATP + L-isoleucine + tRNA(Ile) => AMP + diphosphate + Ile-tRNA(Ile) | cytoplasm | 6.1.1.5 | COBRAProtein454 | -
isoleucyl-tRNA synthetase | ATP + L-isoleucine + tRNA(Ile), mitchondrial => AMP + diphosphate + Ile-tRNA(Ile) | mitochondria | 6.1.1.5 | YALI1_C15180g | -
leucine transaminase | 2-oxoglutarate + L-leucine => L-glutamate + 4-methyl-2-oxopentanoate | cytoplasm | 2.6.1.42, 2.6.1.1, 2.6.1.57, 2.6.1.67, 2.6.1.88, 2.6.1.6 | COBRAProtein36 | - Closed in the default model.
leucyl-tRNA synthetase | ATP + L-leucine + tRNA(Leu) => AMP + diphosphate + Leu-tRNA(Leu) | cytoplasm | 6.1.1.4 | COBRAProtein475 | -
leucyl-tRNA synthetase | ATP + L-leucine + tRNA(Leu), mitchondrial => AMP + diphosphate + Leu-tRNA(Leu) | mitochondria | 6.1.1.4 | YALI1_F03527g | -
valine transaminase | 2-oxoglutarate + L-valine => L-glutamate + 3-methyl-2-oxobutanoate | cytoplasm | 2.6.1.42, 2.6.1.6 | COBRAProtein36 | - Closed in the default model.
2-isopropylmalate synthase | H2O + 3-methyl-2-oxobutanoate + acetyl-CoA => 2-isopropylmalate + CoA | cytoplasm | 2.3.3.13 | YALI1_B09592g | -
valyl-tRNA synthetase | ATP + L-valine + tRNA(Val) => AMP + diphosphate + Val-tRNA(Val) | cytoplasm | 6.1.1.9 | YALI1_F26873g | -
valyl-tRNA synthetase | ATP + L-valine + tRNA(Val), mitchondrial => AMP + diphosphate + Val-tRNA(Val) | mitochondria | 6.1.1.9 | YALI1_F26873g | -

Subsystem: Valine, leucine and isoleucine biosynthesis